148942.549 (emmamglass/PATHGENN): Phenylalanine, tyrosine and tryptophan biosynthesis
Organism: Streptococcus equi subsp. equi
14 reactions and 19 genes.
The model file names no subsystems; reactions are grouped by the subsystem or pathway that their identifiers have in BiGG, VMH, KEGG or MetaCyc, so a group may be only a fragment of its pathway.
Gene identifiers with a prefix, such as yre:HEC60_22485, appear to be sequence matches in KEGG and can belong to other species.

1. L-Arogenate hydro-lyase (decarboxylating), EC 4.2.1.51, 4.2.1.91
   Pretyrosine + H+ → L-Phenylalanine + H2O + CO2  (cytosol)
   Genes: yre:HEC60_22485 or ncb:C0V82_24565 or bof:FQV39_19300 or vsa:VSAL_I1534 or sfj:SAMEA4384070_4419 or pfz:AV641_12280

2. ATP:shikimate 3-phosphotransferase, EC 2.7.1.71
   Shikimate + ATP ⇌ 3-phosphoshikimate + ADP + H+  (cytosol)
   Genes: seq:SZO_13010

3. 3-Phosphoshikimate 1-Carboxyvinyltransferase, EC 2.5.1.19
   Phosphoenolpyruvate + 3-phosphoshikimate → 5-O--1-Carboxyvinyl-3-phosphoshikimate + Phosphate  (cytosol)
   Genes: sez:Sez_0700

4. Chorismate Synthase, EC 4.2.3.5
   5-O--1-Carboxyvinyl-3-phosphoshikimate → Phosphate + Chorismate  (cytosol)
   Genes: seu:SEQ_0992

5. Chorismate Mutase, EC 5.4.99.5
   Chorismate → Prephenate  (cytosol)
   Genes: seq:SZO_12020 or jar:G7057_06415

6. Prephenate Dehydratase, EC 4.2.1.51, 4.2.1.91
   Prephenate + H+ → Phenylpyruvate + H2O + CO2  (cytosol)
   Genes: yre:HEC60_22485 or ncb:C0V82_24565 or bof:FQV39_19300 or vsa:VSAL_I1534 or sfj:SAMEA4384070_4419 or pfz:AV641_12280

7. L-arogenate:2-oxoglutarate aminotransferase, EC 2.6.1.57, 2.6.1.78
   Oxaloacetate + Pretyrosine ⇌ L-Aspartate + Prephenate  (cytosol)
   Genes: mdv:C5Q96_00430

8. ANS, EC 4.1.3.27
   L-Glutamine + Chorismate → Pyruvate + L-Glutamate + H+ + Anthranilate  (cytosol)
   Genes: seu:SEQ_2031 or sen:SACE_5354

9. ANPRT, EC 2.4.2.18
   Anthranilate + PRPP → N-5-phosphoribosyl-anthranilate + PPi + H+  (cytosol)
   Genes: daa:AKL17_1428

10. Chorismate Pyruvate-Lyase (Amino-Accepting; Anthranilate-Forming), EC 4.1.3.27
   NH3 + Chorismate → H2O + Pyruvate + H+ + Anthranilate  (cytosol)
   Genes: seu:SEQ_2031 or sen:SACE_5354

11. Dahpsyn-Rxn.N, EC 2.5.1.54, 4.1.2.15
   H2O + Phosphoenolpyruvate + D-Erythrose4-phosphate → Phosphate + DAHP  (cytosol)
   Genes: seu:SEQ_1678

12. 3-Dehydroquinate-Synthase-Rxn.D, EC 4.2.3.4
   DAHP → 5-Dehydroquinate + Phosphate  (cytosol)
   Genes: seq:SZO_04630

13. 3-DEHYDROQUINATE-DEHYDRATASE-RXN, EC 4.2.1.10
   5-Dehydroquinate ⇌ 3-Dehydroshikimate + H2O  (cytosol)
   Genes: seu:SEQ_0991

14. Shikimate 5-Dehydrogenase, EC 1.1.1.25, 1.1.1.282
   NADP + Shikimate ⇌ NADPH + H+ + 3-Dehydroshikimate  (cytosol)
   Genes: sez:Sez_1495

Genes: yre:HEC60_22485, ncb:C0V82_24565, bof:FQV39_19300, vsa:VSAL_I1534, sfj:SAMEA4384070_4419, pfz:AV641_12280, seq:SZO_12020, jar:G7057_06415, seq:SZO_04630, seq:SZO_13010, seu:SEQ_1678, sez:Sez_0700, seu:SEQ_0991, sez:Sez_1495, seu:SEQ_0992, daa:AKL17_1428, seu:SEQ_2031, sen:SACE_5354, mdv:C5Q96_00430